A KEGG organism pathway
Organism: Veillonella orientalis (Prokaryotes > Bacteria > other Bacillota > Veillonella)
The steps and any description are KEGG's general ones. This genome's genes are matched to them by orthology.

Reaction sequence 1
1) ADP => dADP. dADP + Thioredoxin disulfide + H2O <=> Thioredoxin + ADP (R02017, EC 1.17.4.1). Catalysed by ribonucleoside-diphosphate reductase alpha chain: nrdE (VEIS_16190); ribonucleoside-diphosphate reductase beta chain: nrdF (VEIS_16200).
2) dADP <=> dATP. ATP + dADP <=> ADP + dATP (R01137, EC 2.7.4.6). Catalysed by nucleoside-diphosphate kinase: VEIS_06510.
3) New starting compound: GDP => dGDP. dGDP + Thioredoxin disulfide + H2O <=> GDP + Thioredoxin (R02019, EC 1.17.4.1). Catalysed by ribonucleoside-diphosphate reductase alpha chain: nrdE; ribonucleoside-diphosphate reductase beta chain: nrdF.
4) dGDP <=> dGTP. ATP + dGDP <=> ADP + dGTP (R01857, EC 2.7.4.6). Catalysed by nucleoside-diphosphate kinase: VEIS_06510.
5) New starting compound: CDP => dCDP. dCDP + Thioredoxin disulfide + H2O <=> Thioredoxin + CDP (R02024, EC 1.17.4.1). Catalysed by ribonucleoside-diphosphate reductase alpha chain: nrdE; ribonucleoside-diphosphate reductase beta chain: nrdF.
6) dCDP <=> dCTP. ATP + dCDP <=> ADP + dCTP (R02326, EC 2.7.4.6). Catalysed by nucleoside-diphosphate kinase: VEIS_06510.
7) New starting compound: UDP <=> dUDP. dUDP + Thioredoxin disulfide + H2O <=> Thioredoxin + UDP (R02018, EC 1.17.4.1). Catalysed by ribonucleoside-diphosphate reductase alpha chain: nrdE; ribonucleoside-diphosphate reductase beta chain: nrdF.
8) dUDP <=> dUTP. ATP + dUDP <=> ADP + dUTP (R02331, EC 2.7.4.6). Catalysed by nucleoside-diphosphate kinase: VEIS_06510.

Reaction sequence 2
1) UDP <=> dUDP. Reaction R02018 (nrdE, nrdF), as in step 7 of reaction sequence 1.
2) dUDP <=> dUTP. Reaction R02331 (VEIS_06510), as in step 8 of reaction sequence 1.
3) dUTP => dUMP. dUTP + H2O <=> dUMP + Diphosphate (R02100, EC 3.6.1.23). Catalysed by dUTP diphosphatase: dut (VEIS_05220).
4) dUMP => dTMP. dUMP + 5,10-Methylenetetrahydrofolate <=> Dihydrofolate + dTMP (R02101, EC 2.1.1.45). Catalysed by thymidylate synthase: thyA (VEIS_13690).
5) dTMP => dTDP. ATP + dTMP <=> ADP + dTDP (R02094, EC 2.7.4.9). Catalysed by dTMP kinase: VEIS_12120.
6) dTDP <=> dTTP. ATP + dTDP <=> ADP + dTTP (R02093, EC 2.7.4.6). Catalysed by nucleoside-diphosphate kinase: VEIS_06510.

Reaction sequence 3
1) IMP => Xanthosine 5'-phosphate. IMP + NAD+ + H2O <=> Xanthosine 5'-phosphate + NADH + H+ (R01130, EC 1.1.1.205). Catalysed by IMP dehydrogenase: guaB (VEIS_08020).
2) Xanthosine 5'-phosphate => GMP. ATP + Xanthosine 5'-phosphate + Ammonia <=> AMP + Diphosphate + GMP (R01230, EC 6.3.5.2). Catalysed by GMP synthase (glutamine-hydrolysing): guaA (VEIS_01740), yfeJ (VEIS_04440). Alternatively: ATP + Xanthosine 5'-phosphate + L-Glutamine + H2O <=> AMP + Diphosphate + GMP + L-Glutamate (R01231, EC 6.3.5.2). Catalysed by GMP synthase (glutamine-hydrolysing): guaA, yfeJ.
3) GMP <=> GDP. ATP + GMP <=> ADP + GDP (R00332, EC 2.7.4.8). Catalysed by guanylate kinase: VEIS_05910.
4) GDP <=> GTP. ATP + GDP <=> ADP + GTP (R00330, EC 2.7.4.6). Catalysed by nucleoside-diphosphate kinase: VEIS_06510.

Reaction sequence 4
1) UMP <=> UDP. ATP + UMP <=> ADP + UDP (R00158, EC 2.7.4.22). Catalysed by uridylate kinase: pyrH (VEIS_06070).
2) UDP <=> UTP. ATP + UDP <=> ADP + UTP (R00156, EC 2.7.4.6). Catalysed by nucleoside-diphosphate kinase: VEIS_06510.
3) UTP => CTP. ATP + UTP + Ammonia <=> ADP + Orthophosphate + CTP (R00571, EC 6.3.4.2). Catalysed by CTP synthase: pyrG (VEIS_15700). Alternatively: ATP + UTP + L-Glutamine + H2O <=> ADP + Orthophosphate + CTP + L-Glutamate (R00573, EC 6.3.4.2). Catalysed by CTP synthase: pyrG.
4) CTP <=> CDP. ATP + CDP <=> ADP + CTP (R00570, EC 2.7.4.6). Catalysed by nucleoside-diphosphate kinase: VEIS_06510.

Reaction sequence 5
1) IMP => N6-(1,2-Dicarboxyethyl)-AMP. GTP + IMP + L-Aspartate <=> GDP + Orthophosphate + N6-(1,2-Dicarboxyethyl)-AMP (R01135, EC 6.3.4.4). Catalysed by adenylosuccinate synthase: purA (VEIS_17830).
2) N6-(1,2-Dicarboxyethyl)-AMP => AMP. N6-(1,2-Dicarboxyethyl)-AMP <=> Fumarate + AMP (R01083, EC 4.3.2.2). Catalysed by adenylosuccinate lyase: purB (VEIS_17850).
3) AMP <=> ADP. ATP + AMP <=> 2 ADP (R00127, EC 2.7.4.3). Catalysed by adenylate kinase: VEIS_14540.
4) ADP <=> ATP. ATP + NDP <=> ADP + Nucleoside triphosphate (R00331, EC 2.7.4.6). Catalysed by nucleoside-diphosphate kinase: VEIS_06510.

Reaction sequence 6 (genes listed for only part of it)
1) AMP => IMP. Reaction R00181. No gene is listed for this step.
2) IMP => Inosine. IMP + H2O <=> Inosine + Orthophosphate (R01126, EC 3.1.3.5). Catalysed by 5'/3'-nucleotidase: surE (VEIS_07970).
3) From the substrate of step 1: AMP => Adenosine. AMP + H2O <=> Adenosine + Orthophosphate (R00183, EC 3.1.3.5). Catalysed by 5'/3'-nucleotidase: surE.
4) Adenosine => Inosine. Adenosine + H2O <=> Inosine + Ammonia (R01560, EC 3.5.4.4). Catalysed by purine-nucleoside/S-methyl-5'-thioadenosine phosphorylase / adenosine deaminase: VEIS_14110.
5) Inosine <=> Hypoxanthine. Inosine + Orthophosphate <=> Hypoxanthine + alpha-D-Ribose 1-phosphate (R01863, EC 2.4.2.1). Catalysed by purine-nucleoside/S-methyl-5'-thioadenosine phosphorylase / adenosine deaminase: VEIS_14110.
6) Hypoxanthine => Xanthine. Reaction R01768 or R01769. No gene is listed for this step.
7) Xanthine => Urate. Reaction R02103 or R02107. No gene is listed for this step.

Reaction sequence 7 (genes listed for only part of it)
1) GMP => Guanosine. GMP + H2O <=> Guanosine + Orthophosphate (R01227, EC 3.1.3.5). Catalysed by 5'/3'-nucleotidase: surE.
2) Guanosine <=> Guanine. Guanosine + Orthophosphate <=> Guanine + alpha-D-Ribose 1-phosphate (R02147, EC 2.4.2.1). Catalysed by purine-nucleoside/S-methyl-5'-thioadenosine phosphorylase / adenosine deaminase: VEIS_14110.
3) Guanine => Xanthine. Guanine + H2O <=> Xanthine + Ammonia (R01676, EC 3.5.4.3). Catalysed by guanine deaminase: guaD (VEIS_13100).
4) Xanthine => Urate. Reaction R02103 or R02107. No gene is listed for this step.

Further reactions
* Hypoxanthine => IMP. IMP + Diphosphate <=> Hypoxanthine + 5-Phospho-alpha-D-ribose 1-diphosphate (R01132, EC 2.4.2.8). Catalysed by hypoxanthine phosphoribosyltransferase: VEIS_13190.
* GMP => IMP. IMP + Ammonia + NADP+ <=> GMP + NADPH + H+ (R01134, EC 1.7.1.7). Catalysed by GMP reductase: guaC (VEIS_05130).
* dGTP => Deoxyguanosine. dGTP + H2O <=> Deoxyguanosine + Triphosphate (R01856, EC 3.1.5.1). Catalysed by dGTPase: VEIS_08060.
* dGMP => Deoxyguanosine. dGMP + H2O <=> Deoxyguanosine + Orthophosphate (R01968, EC 3.1.3.5, 3.1.3.89). Catalysed by 5'/3'-nucleotidase: surE; 5'-deoxynucleotidase: yfbR (VEIS_02650).
* Guanine => GMP. GMP + Diphosphate <=> Guanine + 5-Phospho-alpha-D-ribose 1-diphosphate (R01229, EC 2.4.2.22, 2.4.2.8). Catalysed by hypoxanthine phosphoribosyltransferase: VEIS_13190; xanthine phosphoribosyltransferase: xpt (VEIS_03440).
* dGMP <=> dGDP. ATP + dGMP <=> ADP + dGDP (R02090, EC 2.7.4.8). Catalysed by guanylate kinase: VEIS_05910.
* Uracil => UMP. UMP + Diphosphate <=> Uracil + 5-Phospho-alpha-D-ribose 1-diphosphate (R00966, EC 2.4.2.9). Catalysed by uracil phosphoribosyltransferase: VEIS_08450; pyrimidine operon attenuation protein / uracil phosphoribosyltransferase: pyrR (VEIS_09930).
* UMP => Uridine. UMP + H2O <=> Uridine + Orthophosphate (R00963, EC 3.1.3.5). Catalysed by 5'/3'-nucleotidase: surE.
* Uridine <=> Uracil. Uridine + Orthophosphate <=> Uracil + alpha-D-Ribose 1-phosphate (R01876, EC 2.4.2.2). Catalysed by pyrimidine-nucleoside phosphorylase: pdp (VEIS_03940).
* CMP => Cytidine. CMP + H2O <=> Cytidine + Orthophosphate (R00511, EC 3.1.3.5). Catalysed by 5'/3'-nucleotidase: surE.
* CMP <=> CDP. ATP + CMP <=> ADP + CDP (R00512, EC 2.7.4.25). Catalysed by CMP/dCMP kinase: VEIS_05780.
* Cytidine => Uridine. Cytidine + H2O <=> Uridine + Ammonia (R01878, EC 3.5.4.5). Catalysed by cytidine deaminase: cdd (VEIS_03950).
* Cytidine <=> Cytosine. Cytidine + Orthophosphate <=> Cytosine + alpha-D-Ribose 1-phosphate (R02296, EC 2.4.2.2). Catalysed by pyrimidine-nucleoside phosphorylase: pdp.
* dCMP => dUMP. dCMP + H2O <=> dUMP + Ammonia (R01663, EC 3.5.4.12). Catalysed by dCMP deaminase: VEIS_07130.
* dUMP => dUDP. ATP + dUMP <=> ADP + dUDP (R02098, EC 2.7.4.9). Catalysed by dTMP kinase: VEIS_12120.
* dUMP => Deoxyuridine. dUMP + H2O <=> Deoxyuridine + Orthophosphate (R02102, EC 3.1.3.5, 3.1.3.89). Catalysed by 5'/3'-nucleotidase: surE; 5'-deoxynucleotidase: yfbR.
* dCMP => Deoxycytidine. dCMP + H2O <=> Deoxycytidine + Orthophosphate (R01664, EC 3.1.3.5, 3.1.3.89). Catalysed by 5'/3'-nucleotidase: surE; 5'-deoxynucleotidase: yfbR.
* dCMP <=> dCDP. ATP + dCMP <=> ADP + dCDP (R01665, EC 2.7.4.25). Catalysed by CMP/dCMP kinase: VEIS_05780.
* Deoxycytidine => Deoxyuridine. Deoxycytidine + H2O <=> Deoxyuridine + Ammonia (R02485, EC 3.5.4.5). Catalysed by cytidine deaminase: cdd.
* dTMP => Thymidine. dTMP + H2O <=> Thymidine + Orthophosphate (R01569, EC 3.1.3.5, 3.1.3.89). Catalysed by 5'/3'-nucleotidase: surE; 5'-deoxynucleotidase: yfbR.
* Thymidine <=> Thymine. Thymidine + Orthophosphate <=> Thymine + 2-Deoxy-D-ribose 1-phosphate (R01570, EC 2.4.2.2). Catalysed by pyrimidine-nucleoside phosphorylase: pdp.
* dTTP => dTMP. dTTP + H2O <=> dTMP + Diphosphate (R11323, EC 3.6.1.-). Catalysed by nucleoside triphosphate pyrophosphatase: maf (VEIS_09880).
* Adenosine <=> Adenine. Adenosine + Orthophosphate <=> Adenine + alpha-D-Ribose 1-phosphate (R01561, EC 2.4.2.1). Catalysed by purine-nucleoside/S-methyl-5'-thioadenosine phosphorylase / adenosine deaminase: VEIS_14110.
* Xanthine => Xanthosine 5'-phosphate. Xanthosine 5'-phosphate + Diphosphate <=> Xanthine + 5-Phospho-alpha-D-ribose 1-diphosphate (R02142, EC 2.4.2.22, 2.4.2.8). Catalysed by hypoxanthine phosphoribosyltransferase: VEIS_13190; xanthine phosphoribosyltransferase: xpt.
* Xanthosine 5'-phosphate => Xanthosine. Xanthosine 5'-phosphate + H2O <=> Xanthosine + Orthophosphate (R02719, EC 3.1.3.5). Catalysed by 5'/3'-nucleotidase: surE.
* ATP => dATP. ATP + Formate <=> dATP + CO2 + H2O (R11634, EC 1.1.98.6). Catalysed by ribonucleoside-triphosphate reductase (formate): VEIS_11370.
* GTP => dGTP. GTP + Formate <=> dGTP + CO2 + H2O (R11633, EC 1.1.98.6). Catalysed by ribonucleoside-triphosphate reductase (formate): VEIS_11370.
* UTP => UMP. UTP + H2O <=> UMP + Diphosphate (R00662, EC 3.6.1.-). Catalysed by nucleoside triphosphate pyrophosphatase: maf.
* UTP => dUTP. UTP + Formate <=> dUTP + CO2 + H2O (R11635, EC 1.1.98.6). Catalysed by ribonucleoside-triphosphate reductase (formate): VEIS_11370.
* CTP => CMP. CTP + H2O <=> CMP + Diphosphate (R00515, EC 3.6.1.-). Catalysed by nucleoside triphosphate pyrophosphatase: maf.
* CTP => dCTP. CTP + Formate <=> dCTP + CO2 + H2O (R11636, EC 1.1.98.6). Catalysed by ribonucleoside-triphosphate reductase (formate): VEIS_11370.
* XTP => Xanthosine 5'-phosphate. XTP + H2O <=> Xanthosine 5'-phosphate + Diphosphate (R02720, EC 3.6.1.66). Catalysed by XTP/dITP diphosphohydrolase: VEIS_04300.
* dIDP <=> dITP. ATP + dIDP <=> ADP + dITP (R03530, EC 2.7.4.6). Catalysed by nucleoside-diphosphate kinase: VEIS_06510.
* dITP => 2'-Deoxyinosine 5'-phosphate. dITP + H2O <=> 2'-Deoxyinosine 5'-phosphate + Diphosphate (R03531, EC 3.6.1.66). Catalysed by XTP/dITP diphosphohydrolase: VEIS_04300.
* 2'-Deoxyinosine 5'-phosphate => Deoxyinosine. 2'-Deoxyinosine 5'-phosphate + H2O <=> Deoxyinosine + Orthophosphate (R12958, EC 3.1.3.5, 3.1.3.89). Catalysed by 5'/3'-nucleotidase: surE; 5'-deoxynucleotidase: yfbR.
* IDP <=> ITP. ATP + IDP <=> ADP + ITP (R00722, EC 2.7.4.6). Catalysed by nucleoside-diphosphate kinase: VEIS_06510.
* dAMP <=> dADP. ATP + dAMP <=> ADP + dADP (R01547, EC 2.7.4.3). Catalysed by adenylate kinase: VEIS_14540.
* dAMP => Deoxyadenosine. dAMP + H2O <=> Deoxyadenosine + Orthophosphate (R02088, EC 3.1.3.5, 3.1.3.89). Catalysed by 5'/3'-nucleotidase: surE; 5'-deoxynucleotidase: yfbR.

This pathway is Nucleotide metabolism - Veillonella orientalis.
KEGG pathway vor01232
Class: Pathway map

Modules complete in this genome
* Adenine ribonucleotide biosynthesis, IMP => ADP,ATP (M00049)
* Guanine ribonucleotide biosynthesis, IMP => GDP,GTP (M00050)
* Pyrimidine ribonucleotide biosynthesis, UMP => UDP/UTP,CDP/CTP (M00052)
* Deoxyribonucleotide biosynthesis, ADP/GDP/CDP/UDP => dATP/dGTP/dCTP/dUTP (M00053)
* Pyrimidine deoxyribonucleotide biosynthesis, UDP => dTTP (M00938)
